M. tuberculosis iNJ661 (Braden-Griebel/mycogeneexplorer): Transport
Organism: Mycobacterium tuberculosis H37Rv
93 reactions and 61 genes.

1. acysbmn transport (mtb) (ACYSBMNt)
   acetyl-cystine-bimane [cytosol] ⇌ acetyl-cystine-bimane [extraorganism]

2. L-alanine reversible transport via proton symport (ALAt2r)
   L-Alanine [extraorganism] + H+ [extraorganism] ⇌ L-Alanine [cytosol] + H+ [cytosol]

3. L-arabinose transport via ABC system (ARB_Dabc)
   D-Arabinose [extraorganism] + ATP [cytosol] + H2O [cytosol] → ADP [cytosol] + D-Arabinose [cytosol] + H+ [cytosol] + Phosphate [cytosol]

4. L-arabinose transport via ABC system (ARBabc), EC 3.6.3.17
   L-Arabinose [extraorganism] + ATP [cytosol] + H2O [cytosol] → ADP [cytosol] + L-Arabinose [cytosol] + H+ [cytosol] + Phosphate [cytosol]

5. L-arabinose transport via proton symport (ARBt2r)
   L-Arabinose [extraorganism] + H+ [extraorganism] ⇌ L-Arabinose [cytosol] + H+ [cytosol]

6. L-arginine transport via diffusion (ARGt5r)
   L-Arginine [extraorganism] ⇌ L-Arginine [cytosol]
   Genes: rocE

7. L-asparagine reversible transport via proton symport (ASNt2r)
   L-Asparagine [extraorganism] + H+ [extraorganism] ⇌ L-Asparagine [cytosol] + H+ [cytosol]
   Genes: ansP1 or ansP2

8. L-aspartate reversible transport via proton symport (ASPt2r)
   L-Aspartate [extraorganism] + H+ [extraorganism] ⇌ L-Aspartate [cytosol] + H+ [cytosol]

9. H+-exporting ATPase (ATPS1), EC 3.6.3.6
   ATP [cytosol] + H2O [cytosol] + H+ [cytosol] → ADP [cytosol] + 2 H+ [extraorganism] + Phosphate [cytosol]
   Genes: atpF and atpG and atpB and atpH and atpE and atpA and atpD and atpC

10. beta-alanine reversible transport via proton symport (BALAt2r)
   beta-Alanine [extraorganism] + H+ [extraorganism] ⇌ beta-Alanine [cytosol] + H+ [cytosol]
   Genes: gabP

11. bimane transport (diffusion) (BMNt)
   bimane [cytosol] ⇌ bimane [extraorganism]

12. Ca ATPase (CAATPS), EC 3.6.3.6
   ATP [cytosol] + 2 Calcium [cytosol] + H2O [cytosol] → ADP [cytosol] + 2 Calcium [extraorganism] + H+ [extraorganism] + Phosphate [cytosol]
   Genes: ctpI

13. calcium transport in/out via proton antiporter (CAt4)
   Calcium [cytosol] + H+ [extraorganism] ⇌ Calcium [extraorganism] + H+ [cytosol]
   Genes: chaA

14. choline transport via ABC system (CHLabc)
   ATP [cytosol] + Choline [extraorganism] + H2O [cytosol] → ADP [cytosol] + Choline [cytosol] + H+ [cytosol] + Phosphate [cytosol]
   Genes: proW and proX and proZ and proV

15. citrate transport via ABC system (CITabc)
   ATP [cytosol] + Citrate [extraorganism] + H2O [cytosol] → ADP [cytosol] + Citrate [cytosol] + H+ [cytosol] + Phosphate [cytosol]

16. CO2 transporter via diffusion (CO2t)
   CO2 [extraorganism] ⇌ CO2 [cytosol]

17. CoA transporter (COAt)
   CoA [extraorganism] ⇌ CoA [cytosol]

18. cobalt transport in/out via permease (no H+) (COBALTt5)
   Co2+ [cytosol] ⇌ Co2+ [extraorganism]
   Genes: corA

19. CO transporter via diffusion (COt)
   Carbon monoxide [cytosol] ⇌ Carbon monoxide [extraorganism]

20. L-carnitine transport via ABC system (CRNabc)
   ATP [cytosol] + L-Carnitine [extraorganism] + H2O [cytosol] → ADP [cytosol] + L-Carnitine [cytosol] + H+ [cytosol] + Phosphate [cytosol]
   Genes: proW and proX and proZ and proV

21. cytidine transport in via proton symport, reversible (CYTDt2r)
   Cytidine [extraorganism] + H+ [extraorganism] ⇌ Cytidine [cytosol] + H+ [cytosol]

22. chlorideion transport out via diffusion (Clt)
   Chloride [extraorganism] ⇌ Chloride [cytosol]
   Genes: Rv0143c

23. D-alanine transport via proton symport (DALAt2r)
   D-Alanine [extraorganism] + H+ [extraorganism] ⇌ D-Alanine [cytosol] + H+ [cytosol]
   Genes: cycA

24. D-serine transport via proton symport (DSERt2r)
   H+ [extraorganism] + D-Serine [extraorganism] ⇌ H+ [cytosol] + D-Serine [cytosol]
   Genes: cycA

25. ethanolamine transport via diffusion (extracellular) (ETHAt)
   Ethanolamine [extraorganism] ⇌ Ethanolamine [cytosol]

26. iron (II) transport via ABC system (FE2abc)
   ATP [cytosol] + Fe2+ [extraorganism] + H2O [cytosol] → ADP [cytosol] + Fe2+ [cytosol] + H+ [cytosol] + Phosphate [cytosol]
   Genes: irtB and irtA

27. iron (III) transport via ABC system (FE3abc), EC 3.6.3.30
   ATP [cytosol] + Fe3+ [extraorganism] + H2O [cytosol] → ADP [cytosol] + Fe3+ [cytosol] + H+ [cytosol] + Phosphate [cytosol]
   Genes: irtB and irtA

28. fumarate reversible transport via symport (FUMt2r)
   Fumarate [extraorganism] + H+ [extraorganism] ⇌ Fumarate [cytosol] + H+ [cytosol]
   Genes: dctA

29. D-galactose transport in via proton symport (GALt2)
   D-Galactose [extraorganism] + H+ [extraorganism] → D-Galactose [cytosol] + H+ [cytosol]
   Genes: sugI

30. D-glucose transport via ABC system (GLCabc), EC 3.6.3.17
   ATP [cytosol] + D-Glucose [extraorganism] + H2O [cytosol] → ADP [cytosol] + D-Glucose [cytosol] + H+ [cytosol] + Phosphate [cytosol]
   Genes: sugB and sugA and sugC

31. L-glutamate transport via proton symport, reversible (GLUt2r)
   L-Glutamate [extraorganism] + H+ [extraorganism] ⇌ L-Glutamate [cytosol] + H+ [cytosol]

32. Glycine betaine transport via ABC system (GLYBabc)
   ATP [cytosol] + Glycine betaine [extraorganism] + H2O [cytosol] → ADP [cytosol] + Glycine betaine [cytosol] + H+ [cytosol] + Phosphate [cytosol]
   Genes: proW and proX and proZ and proV

33. sn-Glycerol 3-phosphate transport via ABC system (GLYC3Pabc), EC 3.6.3.20
   ATP [cytosol] + Glycerol 3-phosphate [extraorganism] + H2O [cytosol] → ADP [cytosol] + Glycerol 3-phosphate [cytosol] + H+ [cytosol] + Phosphate [cytosol]
   Genes: ugpB and ugpE and ugpC and ugpA

34. glycerol transport via channel (GLYCt)
   Glycerol [cytosol] ⇌ Glycerol [extraorganism]

35. glycine reversible transport via proton symport (GLYt2r)
   Glycine [extraorganism] + H+ [extraorganism] ⇌ Glycine [cytosol] + H+ [cytosol]
   Genes: cycA

36. glutathione transport (GTHRDt2)
   Reduced glutathione [extraorganism] → Reduced glutathione [cytosol]

37. H2CO3 transport (H2CO3TP)
   carbonic acid [extraorganism] ⇌ carbonic acid [cytosol]

38. H2O transport via diffusion (H2Ot)
   H2O [extraorganism] ⇌ H2O [cytosol]

39. h2s transport (H2St1)
   Hydrogen sulfide [cytosol] → Hydrogen sulfide [extraorganism]

40. hydrogen transport (H2td)
   H2 [cytosol] ⇌ H2 [extraorganism]

41. Hexadecanoate transport via proton symport (HDCAt2)
   H+ [extraorganism] + Hexadecanoate (n-C16:0) [extraorganism] → H+ [cytosol] + Hexadecanoate (n-C16:0) [cytosol]

42. L-histidine reversible transport via proton symport (HISt2r)
   H+ [extraorganism] + L-Histidine [extraorganism] ⇌ H+ [cytosol] + L-Histidine [cytosol]

43. Indoleacetaldehyde transport (extracellular) (ID3ACALDt)
   Indole-3-acetaldehyde [cytosol] ⇌ Indole-3-acetaldehyde [extraorganism]

44. L-isoleucine reversible transport via proton symport (ILEt2r)
   H+ [extraorganism] + L-Isoleucine [extraorganism] ⇌ H+ [cytosol] + L-Isoleucine [cytosol]

45. lactose transport via ABC system (import) (LCTSabc)
   ATP [cytosol] + H2O [cytosol] + Lactose [extraorganism] → ADP [cytosol] + H+ [cytosol] + Lactose [cytosol] + Phosphate [cytosol]
   Genes: uspB and uspC and uspA

46. L-leucine reversible transport via proton symport (LEUt2r)
   H+ [extraorganism] + L-Leucine [extraorganism] ⇌ H+ [cytosol] + L-Leucine [cytosol]

47. L-lysine transport via diffusion (LYSt5r)
   L-Lysine [extraorganism] ⇌ L-Lysine [cytosol]
   Genes: rocE

48. maltoheptaose transport via ABC system (MALTHPabc)
   ATP [cytosol] + H2O [cytosol] + Maltoheptaose [extraorganism] → ADP [cytosol] + H+ [cytosol] + Maltoheptaose [cytosol] + Phosphate [cytosol]
   Genes: sugB and sugA and sugC

49. maltose transport via ABC system (MALTabc), EC 3.6.3.19
   ATP [cytosol] + H2O [cytosol] + Maltose [extraorganism] → ADP [cytosol] + H+ [cytosol] + Maltose [cytosol] + Phosphate [cytosol]
   Genes: sugB and sugA and sugC

50. L-malate reversible transport via proton symport (MALt2r)
   H+ [extraorganism] + L-Malate [extraorganism] ⇌ H+ [cytosol] + L-Malate [cytosol]
   Genes: dctA

51. Methanol diffusion (MEOHt2)
   Methanol [extraorganism] ⇌ Methanol [cytosol]

52. L-methionine transport via ABC system (METabc)
   ATP [cytosol] + H2O [cytosol] + L-Methionine [extraorganism] → ADP [cytosol] + H+ [cytosol] + L-Methionine [cytosol] + Phosphate [cytosol]

53. magnesium transport in/out via permease (no H+) (MGt5)
   magnesium [cytosol] ⇌ magnesium [extraorganism]
   Genes: corA

54. nark (NARK)
   Nitrite [cytosol] → Nitrite [extraorganism]
   Genes: narK3 or narU or (narK1 and narK2)

55. sodium proton antiporter (H:NA is 1:1) (NAt3_1)
   H+ [extraorganism] + Sodium [cytosol] ⇌ H+ [cytosol] + Sodium [extraorganism]
   Genes: yjcE

56. ammonia reversible transport (NH4t)
   Ammonium [extraorganism] ⇌ Ammonium [cytosol]
   Genes: amt

57. nitrate transport in via nitrite antiport (NO3t7)
   Nitrite [cytosol] + Nitrate [extraorganism] → Nitrite [extraorganism] + Nitrate [cytosol]
   Genes: narK2 or narK2

58. NO transport (diffusion) (NOt)
   Nitric oxide [extraorganism] ⇌ Nitric oxide [cytosol]

59. o2 transport (diffusion) (O2t)
   O2 [extraorganism] ⇌ O2 [cytosol]

60. Octadecanoate transport via proton symport (OCDCAt2)
   H+ [extraorganism] + octadecanoate (n-C18:0) [extraorganism] → H+ [cytosol] + octadecanoate (n-C18:0) [cytosol]

61. ornithine transport via diffusion (extracellular to periplasm) (ORNt)
   Ornithine [extraorganism] ⇌ Ornithine [cytosol]
   Genes: rocE

62. phenylacetate transport in via proton symporter (PACt2r)
   H+ [extraorganism] + Phenylacetic acid [extraorganism] ⇌ H+ [cytosol] + Phenylacetic acid [cytosol]

63. pdima translocase (PDIMAT)
   phthiocerol dimycocerosate A (Mtb) [cytosol] → phthiocerol dimycocerosate A (Mtb) [extraorganism]
   Genes: lppX

64. phenol palmitic acid via diffusion (extracellular) (PHDCAt)
   phenol palmitic acid [extraorganism] ⇌ phenol palmitic acid [cytosol]

65. L-phenylalanine reversible transport via proton symport (PHEt2r)
   H+ [extraorganism] + L-Phenylalanine [extraorganism] ⇌ H+ [cytosol] + L-Phenylalanine [cytosol]

66. phosphate transport via ABC system (PIabc), EC 3.6.3.27
   ATP [cytosol] + H2O [cytosol] + Phosphate [extraorganism] → ADP [cytosol] + H+ [cytosol] + 2 Phosphate [cytosol]
   Genes: pstA2 or phoT

67. Inorganic phosphate exchange, diffusion (PIt)
   Phosphate [cytosol] ⇌ Phosphate [extraorganism]
   Genes: pitA and pitB

68. Propionate transport, diffusion (PPAtr)
   Propionate (n-C3:0) [extraorganism] ⇌ Propionate (n-C3:0) [cytosol]

69. ppdima translocase (PPDIMAT)
   phenol phthiocerol dimycocerosate (Mtb) [cytosol] → phenol phthiocerol dimycocerosate (Mtb) [extraorganism]
   Genes: lppX

70. L-proline transport via ABC system (PROabc)
   ATP [cytosol] + H2O [cytosol] + L-Proline [extraorganism] → ADP [cytosol] + H+ [cytosol] + Phosphate [cytosol] + L-Proline [cytosol]
   Genes: proW and proX and proZ and proV

71. L-proline reversible transport via proton symport (PROt2r)
   H+ [extraorganism] + L-Proline [extraorganism] ⇌ H+ [cytosol] + L-Proline [cytosol]

72. pyruvate reversible transport via proton symport (PYRt2r)
   H+ [extraorganism] + Pyruvate [extraorganism] ⇌ H+ [cytosol] + Pyruvate [cytosol]
   Genes: nanT

73. D-ribose transport via ABC system (RIBabc), EC 3.6.3.17
   ATP [cytosol] + H2O [cytosol] + D-Ribose [extraorganism] → ADP [cytosol] + H+ [cytosol] + Phosphate [cytosol] + D-Ribose [cytosol]
   Genes: sugB and sugA and sugC

74. L-serine reversible transport via proton symport (SERt2r)
   H+ [extraorganism] + L-Serine [extraorganism] ⇌ H+ [cytosol] + L-Serine [cytosol]
   Genes: cycA

75. shikimate transport in via proton symport (SKMt2)
   H+ [extraorganism] + Shikimate [extraorganism] ⇌ H+ [cytosol] + Shikimate [cytosol]
   Genes: Rv1200

76. sulfate transport via ABC system (SULabc), EC 3.6.3.25
   ATP [cytosol] + H2O [cytosol] + Sulfate [extraorganism] → ADP [cytosol] + H+ [cytosol] + Phosphate [cytosol] + Sulfate [cytosol]
   Genes: Rv1739c or (cysA1 and subI and cysT and cysW)

77. L-threonine reversible transport via proton symport (THRt2r)
   H+ [extraorganism] + L-Threonine [extraorganism] ⇌ H+ [cytosol] + L-Threonine [cytosol]
   Genes: Rv3737

78. trehalose  transport via ABC system (TREabc)
   ATP [cytosol] + H2O [cytosol] + Trehalose [extraorganism] → ADP [cytosol] + H+ [cytosol] + Phosphate [cytosol] + Trehalose [cytosol]
   Genes: sugB and sugA and sugC

79. L-tryptophan reversible transport via proton symport (TRPt2r)
   H+ [extraorganism] + L-Tryptophan [extraorganism] ⇌ H+ [cytosol] + L-Tryptophan [cytosol]

80. thiosulfate transport via ABC system (TSULabc), EC 3.6.3.25
   ATP [cytosol] + H2O [cytosol] + Thiosulfate [extraorganism] → ADP [cytosol] + H+ [cytosol] + Phosphate [cytosol] + Thiosulfate [cytosol]
   Genes: Rv1739c or (cysA1 and subI and cysT and cysW)

81. Tetradecanoate transport via proton symport (TTDCAt2)
   H+ [extraorganism] + tetradecanoate (n-C14:0) [extraorganism] → H+ [cytosol] + tetradecanoate (n-C14:0) [cytosol]

82. L-tyrosine reversible transport via proton symport (TYRt2r)
   H+ [extraorganism] + L-Tyrosine [extraorganism] ⇌ H+ [cytosol] + L-Tyrosine [cytosol]

83. L-valine reversible transport via proton symport (VALt2r)
   H+ [extraorganism] + L-Valine [extraorganism] ⇌ H+ [cytosol] + L-Valine [cytosol]

84. D-xylose transport via ABC system (XYLabc)
   ATP [cytosol] + H2O [cytosol] + D-Xylose [extraorganism] → ADP [cytosol] + H+ [cytosol] + Phosphate [cytosol] + D-Xylose [cytosol]
   Genes: sugB and sugA and sugC

85. Copper transport via ABC system (Cuabc), EC 3.6.3.4
   ATP [cytosol] + Cu2+ [extraorganism] + H2O [cytosol] → ADP [cytosol] + Cu2+ [cytosol] + H+ [cytosol] + Phosphate [cytosol]
   Genes: ctpB

86. Copper export via ATPase (Cut1), EC 3.6.3, 3.6.3.4
   ATP [cytosol] + Cu2+ [cytosol] + H2O [cytosol] → ADP [cytosol] + Cu2+ [extraorganism] + H+ [cytosol] + Phosphate [cytosol]
   Genes: ctpB

87. Potassium ABC transporter (Kabc), EC 3.6.3.10, 3.6.3.12
   ATP [cytosol] + H2O [cytosol] + potassium [extraorganism] → ADP [cytosol] + H+ [cytosol] + potassium [cytosol] + Phosphate [cytosol]
   Genes: kdpB and kdpC and kdpA

88. potassium proton antiporter (Kt3r)
   H+ [extraorganism] + potassium [cytosol] ⇌ H+ [cytosol] + potassium [extraorganism]
   Genes: Rv3236c

89. potassium sodium antiporter (NAKtr)
   potassium [cytosol] + Sodium [extraorganism] ⇌ potassium [extraorganism] + Sodium [cytosol]
   Genes: Rv3236c

90. L-lactate reversible transport via proton symport (L_LACt2r)
   H+ [extraorganism] + L-Lactate [extraorganism] ⇌ H+ [cytosol] + L-Lactate [cytosol]
   Genes: nanT

91. L-lactate transport out via proton antiport (L_LACt3)
   H+ [extraorganism] + L-Lactate [cytosol] → H+ [cytosol] + L-Lactate [extraorganism]
   Genes: Rv0191

92. succinate transport via proton symport (SUCCt2r)
   H+ [extraorganism] + Succinate [extraorganism] ⇌ H+ [cytosol] + Succinate [cytosol]
   Genes: dctA

93. Tartrate/succinate antiporter (TARTRt7)
   Succinate [cytosol] + L-tartrate [extraorganism] ⇌ Succinate [extraorganism] + L-tartrate [cytosol]
   Genes: Rv1672c